A KEGG organism pathway
Organism: Congregibacter variabilis (Prokaryotes > Bacteria > other Gammaproteobacteria > Congregibacter)
The steps and any description are KEGG's general ones. This genome's genes are matched to them by orthology.

## Reactions
  2-Hydroxy-2,4-pentadienoate => 4-Hydroxy-2-oxopentanoate. 2-Hydroxy-2,4-pentadienoate + H2O <=> 4-Hydroxy-2-oxopentanoate (R02601, EC 4.2.1.80). Catalysed by 2-keto-4-pentenoate hydratase: R0135_10625.
  Phenol => 4-Hydroxybenzoate. 4-Hydroxybenzoate <=> Phenol + CO2 (R01238, EC 4.1.1.61). Catalysed by flavin prenyltransferase: R0135_10995.
  epsilon-Caprolactone => 6-Hydroxyhexanoic acid. epsilon-Caprolactone + H2O <=> 6-Hydroxyhexanoic acid (R03751, EC 3.1.1.17). Catalysed by gluconolactonase: R0135_00225.
  2-Chloromaleylacetate => 2-Maleylacetate. 2-Chloromaleylacetate + NADH <=> 2-Maleylacetate + NAD+ + Cl- (R05355, EC 1.3.1.32). Catalysed by maleylacetate reductase: R0135_16415.
  1-Hydroxymethylnaphthalene => 1-Naphthaldehyde. 1-Hydroxymethylnaphthalene + NAD+ <=> 1-Naphthaldehyde + NADH + H+ (R06917, EC 1.1.1.1). Catalysed by S-(hydroxymethyl)glutathione dehydrogenase / alcohol dehydrogenase: R0135_00320.
  (2-Naphthyl)methanol => 2-Naphthaldehyde. (2-Naphthyl)methanol + NAD+ <=> 2-Naphthaldehyde + NADH + H+ (R06927, EC 1.1.1.1). Catalysed by S-(hydroxymethyl)glutathione dehydrogenase / alcohol dehydrogenase: R0135_00320.
  2-Bromomaleylacetate => 2-Maleylacetate. 2-Bromomaleylacetate + NADH + H+ <=> 2-Maleylacetate + NAD+ + Bromide (R07781, EC 1.3.1.32). Catalysed by maleylacetate reductase: R0135_16415.

The pathway described above: Degradation of aromatic compounds - Congregibacter variabilis
KEGG pathway cvb01220
Class: Pathway map
